One subsystem of GFM_MEintmetabat2538_SEED_model (celawson87/reverseEcology), a genome-scale metabolic model of an organism or community that the file does not name: 17 reactions and 18 genes.
The model file names no subsystems; reactions are grouped by the subsystem or pathway that their identifiers have in BiGG, VMH, KEGG or MetaCyc, so a group may be only a fragment of its pathway.

reaction | equation | compartment | EC | gene rule | PMID
L-Homoserine:NADP+ oxidoreductase | NADP + L-Homoserine ⇌ H+ + L-Aspartate4-semialdehyde + NADPH | cytosol_0 | 1.1.1.3 | kb|g.236108.CDS.742 | -
L-Homoserine:NAD+ oxidoreductase | NAD + L-Homoserine ⇌ H+ + L-Aspartate4-semialdehyde + NADH | cytosol_0 | 1.1.1.3 | kb|g.236108.CDS.742 | -
3-Phospho-D-glycerate:NAD+ 2-oxidoreductase | NAD + 3-Phosphoglycerate ⇌ H+ + NADH + 3-Phosphonooxypyruvate | cytosol_0 | 1.1.1.95 | kb|g.236108.CDS.971 | -
L-Cystathionine Lysteine-lyase (deaminating) | H2O + Cystathionine → L-Cysteine + NH3 + 2-Oxobutyrate | cytosol_0 | 4.4.1.1 | kb|g.236108.CDS.144 | -
ATP:L-homoserine O-phosphotransferase | ATP + L-Homoserine ⇌ O-Phospho-L-homoserine + ADP | cytosol_0 | 2.7.1.39 | kb|g.236108.CDS.740 | -
O-Phospho-L-homoserine phospho-lyase (adding water) | H2O + O-Phospho-L-homoserine → L-Threonine + H+ + Phosphate | cytosol_0 | 4.2.99.2 | kb|g.236108.CDS.741 | -
L-Threonine:NAD+ oxidoreductase | L-Threonine + NAD ⇌ L-2-Amino-acetoacetate + H+ + NADH | cytosol_0 | 1.1.1.103 | kb|g.236108.CDS.496 | -
Succinyl-CoA:glycine C-succinyl-transferase(decarboxylating) | Glycine + Acetyl-CoA ⇌ L-2-Amino-acetoacetate + CoA | cytosol_0 | 2.3.1.29 | kb|g.236108.CDS.497 | -
ATP:L-aspartate 4-phosphotransferase | H+ + ATP + L-Aspartate ⇌ 4-Phospho-L-aspartate + ADP | cytosol_0 | 2.7.2.4 | kb|g.236108.CDS.734 | -
L-Aspartate-4-semialdehyde:NADP+ oxidoreductase (phosphorylating) | 4-Phospho-L-aspartate + NADPH → NADP + L-Aspartate4-semialdehyde + Phosphate | cytosol_0 | 1.2.1.11 | kb|g.236108.CDS.733 | -
L-O-Phosphoserine phosphohydrolase | phosphoserine + H2O → H+ + Phosphate + L-Serine | cytosol_0 | 3.1.3.3 | kb|g.236108.CDS.596 or kb|g.236108.CDS.413 | -
L-Serine hydro-lyase (adding indoleglycerol-phosphate) | Indoleglycerol phosphate + L-Serine → L-Tryptophan + Glyceraldehyde3-phosphate + H2O | cytosol_0 | 4.2.1.20 | kb|g.236108.CDS.915 and kb|g.236108.CDS.916 | -
5,10-Methylenetetrahydrofolate:glycine hydroxymethyltransferase | H2O + 5-10-Methylenetetrahydrofolate + Glycine ⇌ Tetrahydrofolate + L-Serine | cytosol_0 | 2.1.2.1 | kb|g.236108.CDS.261 | -
L-serine ammonia-lyase | L-Serine → Pyruvate + NH3 | cytosol_0 | 4.3.1.17 | kb|g.236108.CDS.34 | -
S-aminomethyldihydrolipoylprotein:(6S)-tetrahydrofolate | Tetrahydrofolate + S-Aminomethyldihydrolipoylprotein → NH3 + 5-10-Methylenetetrahydrofolate + Dihydrolipolprotein | cytosol_0 | 2.1.2.10 | kb|g.236108.CDS.822 and kb|g.236108.CDS.823 | -
dihydrolipoylprotein:NAD+ oxidoreductase | NAD + Dihydrolipolprotein ⇌ H+ + NADH + Lipoylprotein | cytosol_0 | 1.8.1.4 | (kb|g.236108.CDS.822 and unknown genes or (kb|g.236108.CDS.822 and kb|g.236108.CDS.821) | -
glycine:lipoylprotein oxidoreductase (decarboxylating and | H+ + Lipoylprotein + Glycine → CO2 + S-Aminomethyldihydrolipoylprotein | cytosol_0 | 1.4.4.2 | kb|g.236108.CDS.821 | -

Genes: kb|g.236108.CDS.742, kb|g.236108.CDS.971, kb|g.236108.CDS.821, kb|g.236108.CDS.741, kb|g.236108.CDS.915, kb|g.236108.CDS.916, kb|g.236108.CDS.144, kb|g.236108.CDS.740, kb|g.236108.CDS.261, kb|g.236108.CDS.34, kb|g.236108.CDS.497, kb|g.236108.CDS.734, kb|g.236108.CDS.822, kb|g.236108.CDS.823, kb|g.236108.CDS.733, kb|g.236108.CDS.496, kb|g.236108.CDS.596, kb|g.236108.CDS.413

Subsystem: Glycine, serine and threonine metabolism